One subsystem of output_orthofinder_from_IAI1 (PaulineGHG/aucomana), a genome-scale metabolic model of an organism or community that the file does not name: 5 reactions and 5 genes.

reaction | equation | compartment | EC | gene rule | PMID
UDP-3-O-acyl N-acetylglucosamine deacetylase | UDP-2-acetamido-2,3-dideoxy-3-{[(3R)-3-hydroxyhexadecanoyl]amino}-α-D-glucopyranose + H2O → UDP-3-N-[(3R)-3-hydroxyhexanoyl]-α-3-amino-3-deoxy-D-glucosamine + acetate | cytosol | - | CP000802_1_0102 | -
UDP-3-O-(3-hydroxymyristoyl)-glucosamine N-acyltransferase | a (3R)-3-hydroxydodecanoyl-[acp] + UDP-3-N-[(3R)-3-hydroxyhexanoyl]-α-3-amino-3-deoxy-D-glucosamine → UDP-2-N-[(3R)-3-hydroxydodecanoyl]-3-N-[(3R)-3-hydroxyhexanoyl]-α-3-amino-3-deoxy-D-glucosamine + a soluble [acyl-carrier protein] + H+ | cytosol | - | CP000802_1_0182 | -
UDP-2,3-diacylglucosamine pyrophosphatase | UDP-2-N-[(3R)-3-hydroxydodecanoyl]-3-N-[(3R)-3-hydroxyhexanoyl]-α-3-amino-3-deoxy-D-glucosamine + H2O → lipid X (Brucella) + UMP + 2 H+ | cytosol | - | CP000802_1_0599 | -
tetraacyldisaccharide-1-P synthase | lipid X (Brucella) + UDP-2-N-[(3R)-3-hydroxydodecanoyl]-3-N-[(3R)-3-hydroxyhexanoyl]-α-3-amino-3-deoxy-D-glucosamine → dephospho-lipid IVA (Brucella) + UDP + H+ | cytosol | - | CP000802_1_0185 | -
lipid A 4'kinase | dephospho-lipid IVA (Brucella) + ATP → lipid IVA (Brucella) + ADP + H+ | cytosol | - | CP000802_1_1018 | -

Genes: CP000802_1_0102, CP000802_1_0182, CP000802_1_0599, CP000802_1_0185, CP000802_1_1018

Subsystem: lipid IVA biosynthesis (2,3-diamino-2,3-dideoxy-D-glucopyranose-containing)